EMBL GEMs Clostridium polysaccharolyticum DSM 1801: Valine, leucine, and isoleucine metabolism
Organism: Clostridium polysaccharolyticum DSM 1801
15 reactions and 13 genes.
The model file names no subsystems; reactions are grouped by the subsystem or pathway that their identifiers have in BiGG, VMH, KEGG or MetaCyc, so a group may be only a fragment of its pathway.

- H+ + 2 Pyruvate → (S)-2-Acetolactate + CO2 in the cytosol. Acetolactate synthase (EC 2.2.1.6), encoded by WP_092477933.1 or (WP_092477933.1 and WP_092477950.1) or (WP_092477933.1 and WP_092478898.1) or (WP_092478371.1 and WP_092478400.1).
- (R)-2,3-Dihydroxy-3-methylbutanoate + Nicotinamide adenine dinucleotide phosphate ⇌ (S)-2-Acetolactate + H+ + Nicotinamide adenine dinucleotide phosphate - reduced in the cytosol. Ketol-acid reductoisomerase (2,3-dihydroxy-3-methylbutanoate) (EC 1.1.1.86), encoded by WP_092477949.1.
- (R)-2,3-Dihydroxy-3-methylbutanoate → 3-Methyl-2-oxobutanoate + H2O in the cytosol. Dihydroxy-acid dehydratase (2,3-dihydroxy-3-methylbutanoate) (EC 4.2.1.9), encoded by WP_092477934.1.
- 3-Methyl-2-oxobutanoate + Acetyl-CoA + H2O → 3-Carboxy-3-hydroxy-4-methylpentanoate + Coenzyme A + H+ in the cytosol. 2-isopropylmalate synthase (EC 2.3.3.13), encoded by WP_092476321.1.
- 2-Isopropylmaleate + H2O ⇌ 3-Carboxy-3-hydroxy-4-methylpentanoate in the cytosol. 2-isopropylmalate hydratase (EC 4.2.1.33), encoded by WP_092478824.1 and WP_092478825.1.
- 2-Oxoglutarate + L-Valine ⇌ 3-Methyl-2-oxobutanoate + L-Glutamate in the cytosol. Valine transaminase (EC 2.6.1.6), encoded by WP_092478333.1.
- 2-Oxoglutarate + L-Isoleucine ⇌ (S)-3-Methyl-2-oxopentanoate + L-Glutamate in the cytosol. Isoleucine transaminase (EC 2.6.1.42), encoded by WP_092478333.1.
- 2-Oxoglutarate + L-Leucine ⇌ 4-Methyl-2-oxopentanoate + L-Glutamate in the cytosol. Leucine transaminase (EC 2.6.1.67), encoded by WP_092478333.1.
- 3-Carboxy-2-hydroxy-4-methylpentanoate + Nicotinamide adenine dinucleotide → 3-Carboxy-4-methyl-2-oxopentanoate + H+ + Nicotinamide adenine dinucleotide - reduced in the cytosol. 3-isopropylmalate dehydrogenase (EC 1.1.1.85), encoded by WP_092477985.1.
- 3-Carboxy-4-methyl-2-oxopentanoate + H+ → 4-Methyl-2-oxopentanoate + CO2 in the cytosol. 2-Oxo-4-methyl-3-carboxypentanoate decarboxylation (EC 1.1.1.85), spontaneous (no gene).
- 3-Carboxy-2-hydroxy-4-methylpentanoate ⇌ 2-Isopropylmaleate + H2O in the cytosol. 3-isopropylmalate dehydratase (EC 4.2.1.33), encoded by WP_092478824.1 and WP_092478825.1.
- L-Threonine → 2-Oxobutanoate + Ammonium in the cytosol. L-threonine deaminase (EC 4.3.1.19), encoded by WP_092477151.1.
- 2-Oxobutanoate + H+ + Pyruvate → (S)-2-Aceto-2-hydroxybutanoate + CO2 in the cytosol. 2-aceto-2-hydroxybutanoate synthase (EC 2.2.1.6), encoded by (WP_092477933.1 and WP_092477950.1) or (WP_092477933.1 and WP_092478898.1) or (WP_092478371.1 and WP_092478400.1).
- (S)-2-Aceto-2-hydroxybutanoate + H+ + Nicotinamide adenine dinucleotide phosphate - reduced ⇌ (R)-2,3-Dihydroxy-3-methylpentanoate + Nicotinamide adenine dinucleotide phosphate in the cytosol. Ketol-acid reductoisomerase (2-Acetolactate) (EC 1.1.1.86), encoded by WP_092477949.1.
- (R)-2,3-Dihydroxy-3-methylpentanoate → (S)-3-Methyl-2-oxopentanoate + H2O in the cytosol. Dihydroxy-acid dehydratase (2,3-dihydroxy-3-methylpentanoate) (EC 4.2.1.9), encoded by WP_092477934.1.

Genes: WP_092477933.1, WP_092477950.1, WP_092478898.1, WP_092478371.1, WP_092478400.1, WP_092477934.1, WP_092478333.1, WP_092477985.1, WP_092478824.1, WP_092478825.1, WP_092476321.1, WP_092477949.1, WP_092477151.1